One subsystem of Path2Models BMID000000141843, a genome-scale metabolic model of Clostridium botulinum (strain Loch Maree / Type A3): 1 reaction and 2 genes.
The model assigns no subsystems; reactions are grouped by the KEGG pathway of their KEGG reaction, so a group may be only a fragment of its pathway. Arrows are two-way because the pipeline did not curate directions.

- sedoheptulose 7-phosphate(2-) + 1-deoxy-1-imino-D-erythrose 4-phosphate ⇌ 3-amino-3-deoxy-D-fructose 6-phosphate + D-ribose 5-phosphate in the intracellular. sedoheptulose-7-phosphate:D-glyceraldehyde-3-phosphate glycolaldehydetransferase (EC 2.2.1.-, 2.2.1.1), encoded by CLK_2826 or CLK_2827.

Subsystem: Biosynthesis of ansamycins